A KEGG organism pathway
Organism: Leifsonia sp. ZF2019 (Prokaryotes > Bacteria > Actinomycetota > Leifsonia)
Projected from a reference pathway through KEGG orthologs, so not all of it need apply to this organism.
Only part of this genome's gene assignments is listed here.

Reaction sequence 1 (genes listed for only part of it):
1. UDP <=> dUDP. Reaction R02018.
2. dUDP <=> dUTP. ATP + dUDP <=> ADP + dUTP (R02331, EC 2.7.4.6). Catalysed by nucleoside-diphosphate kinase: ndk (IT072_09910).
3. dUTP => dUMP. dUTP + H2O <=> dUMP + Diphosphate (R02100, EC 3.6.1.23). Catalysed by dUTP diphosphatase: dut (IT072_12015).
4. dUMP => dTMP. Reaction R02101 or R06613.
5. dTMP => dTDP. Reaction R02094.
6. dTDP <=> dTTP. ATP + dTDP <=> ADP + dTTP (R02093, EC 2.7.4.6). Catalysed by nucleoside-diphosphate kinase: ndk.

Reaction sequence 2 (genes listed for only part of it):
1. IMP => N6-(1,2-Dicarboxyethyl)-AMP. Reaction R01135.
2. N6-(1,2-Dicarboxyethyl)-AMP => AMP. N6-(1,2-Dicarboxyethyl)-AMP <=> Fumarate + AMP (R01083, EC 4.3.2.2). Catalysed by adenylosuccinate lyase: purB (IT072_20280).
3. AMP <=> ADP. Reaction R00127 or R00333.
4. ADP <=> ATP. ATP + NDP <=> ADP + Nucleoside triphosphate (R00331, EC 2.7.4.6). Catalysed by nucleoside-diphosphate kinase: ndk.

Reaction sequence 3 (genes listed for only part of it):
1. ADP => dADP. Reaction R02017.
2. dADP <=> dATP. ATP + dADP <=> ADP + dATP (R01137, EC 2.7.4.6). Catalysed by nucleoside-diphosphate kinase: ndk.
3. New starting compound: GDP => dGDP. Reaction R02019.
4. dGDP <=> dGTP. ATP + dGDP <=> ADP + dGTP (R01857, EC 2.7.4.6). Catalysed by nucleoside-diphosphate kinase: ndk.
5. New starting compound: CDP => dCDP. Reaction R02024.
6. dCDP <=> dCTP. ATP + dCDP <=> ADP + dCTP (R02326, EC 2.7.4.6). Catalysed by nucleoside-diphosphate kinase: ndk.
7. New starting compound: UDP <=> dUDP. Reaction R02018.
8. dUDP <=> dUTP. Reaction R02331 (ndk), as in step 2 of reaction sequence 1.

Reaction sequence 4 (genes listed for only part of it):
1. IMP => Xanthosine 5'-phosphate. IMP + NAD+ + H2O <=> Xanthosine 5'-phosphate + NADH + H+ (R01130, EC 1.1.1.205). Catalysed by IMP dehydrogenase: guaB (IT072_15870).
2. Xanthosine 5'-phosphate => GMP. Reaction R01230 or R01231.
3. GMP <=> GDP. ATP + GMP <=> ADP + GDP (R00332, EC 2.7.4.8). Catalysed by guanylate kinase: gmk (IT072_11610).
4. GDP <=> GTP. ATP + GDP <=> ADP + GTP (R00330, EC 2.7.4.6). Catalysed by nucleoside-diphosphate kinase: ndk.

Further reactions:
* Inosine <=> Hypoxanthine. Inosine + Orthophosphate <=> Hypoxanthine + alpha-D-Ribose 1-phosphate (R01863, EC 2.4.2.1). Catalysed by purine-nucleoside phosphorylase: IT072_05750.
* UDP <=> UTP. ATP + UDP <=> ADP + UTP (R00156, EC 2.7.4.6). Catalysed by nucleoside-diphosphate kinase: ndk.
* CTP <=> CDP. ATP + CDP <=> ADP + CTP (R00570, EC 2.7.4.6). Catalysed by nucleoside-diphosphate kinase: ndk.
* Guanosine <=> Guanine. Guanosine + Orthophosphate <=> Guanine + alpha-D-Ribose 1-phosphate (R02147, EC 2.4.2.1). Catalysed by purine-nucleoside phosphorylase: IT072_05750.
* Hypoxanthine => IMP. IMP + Diphosphate <=> Hypoxanthine + 5-Phospho-alpha-D-ribose 1-diphosphate (R01132, EC 2.4.2.8). Catalysed by hypoxanthine phosphoribosyltransferase: hpt (IT072_16890).
* Deoxyguanosine <=> Guanine. Deoxyguanosine + Orthophosphate <=> Guanine + 2-Deoxy-D-ribose 1-phosphate (R01969, EC 2.4.2.1). Catalysed by purine-nucleoside phosphorylase: IT072_05750.
* Guanine => GMP. GMP + Diphosphate <=> Guanine + 5-Phospho-alpha-D-ribose 1-diphosphate (R01229, EC 2.4.2.8). Catalysed by hypoxanthine phosphoribosyltransferase: hpt.
* dGMP <=> dGDP. ATP + dGMP <=> ADP + dGDP (R02090, EC 2.7.4.8). Catalysed by guanylate kinase: gmk.
* Uracil => UMP. UMP + Diphosphate <=> Uracil + 5-Phospho-alpha-D-ribose 1-diphosphate (R00966, EC 2.4.2.9). Catalysed by uracil phosphoribosyltransferase: upp (IT072_02830); pyrimidine operon attenuation protein / uracil phosphoribosyltransferase: pyrR (IT072_11645).
* Uridine => Uracil. Uridine + H2O <=> Uracil + D-Ribose (R01080, EC 3.2.2.3). Catalysed by inosine/uridine nucleosidase: IT072_01330.
* CMP <=> CDP. ATP + CMP <=> ADP + CDP (R00512, EC 2.7.4.25). Catalysed by CMP/dCMP kinase: cmk (IT072_06525).
* Cytidine => Uridine. Cytidine + H2O <=> Uridine + Ammonia (R01878, EC 3.5.4.5). Catalysed by cytidine deaminase: IT072_05710.
* dCMP <=> dCDP. ATP + dCMP <=> ADP + dCDP (R01665, EC 2.7.4.25). Catalysed by CMP/dCMP kinase: cmk.
* Deoxycytidine => Deoxyuridine. Deoxycytidine + H2O <=> Deoxyuridine + Ammonia (R02485, EC 3.5.4.5). Catalysed by cytidine deaminase: IT072_05710.
* Thymidine <=> Thymine. Thymidine + Orthophosphate <=> Thymine + 2-Deoxy-D-ribose 1-phosphate (R01570, EC 2.4.2.4). Catalysed by thymidine phosphorylase: IT072_05715.
* dTTP => dTMP. dTTP + H2O <=> dTMP + Diphosphate (R11323, EC 3.6.1.-). Catalysed by nucleoside triphosphate pyrophosphatase: maf (IT072_05775).
* Inosine => Hypoxanthine. Inosine + H2O <=> Hypoxanthine + D-Ribose (R01770, EC 3.2.2.2). Catalysed by inosine/uridine nucleosidase: IT072_01330.
* Adenosine <=> Adenine. Adenosine + Orthophosphate <=> Adenine + alpha-D-Ribose 1-phosphate (R01561, EC 2.4.2.1). Catalysed by purine-nucleoside phosphorylase: IT072_05750.
* Xanthine => Xanthosine 5'-phosphate. Xanthosine 5'-phosphate + Diphosphate <=> Xanthine + 5-Phospho-alpha-D-ribose 1-diphosphate (R02142, EC 2.4.2.8). Catalysed by hypoxanthine phosphoribosyltransferase: hpt.
* Xanthosine <=> Xanthine. Xanthosine + Orthophosphate <=> Xanthine + alpha-D-Ribose 1-phosphate (R02297, EC 2.4.2.1). Catalysed by purine-nucleoside phosphorylase: IT072_05750.
* UTP => UMP. UTP + H2O <=> UMP + Diphosphate (R00662, EC 3.6.1.-). Catalysed by nucleoside triphosphate pyrophosphatase: maf.
* CTP => CMP. CTP + H2O <=> CMP + Diphosphate (R00515, EC 3.6.1.-). Catalysed by nucleoside triphosphate pyrophosphatase: maf.
* XTP => Xanthosine 5'-phosphate. XTP + H2O <=> Xanthosine 5'-phosphate + Diphosphate (R02720, EC 3.6.1.66). Catalysed by XTP/dITP diphosphohydrolase: rdgB (IT072_08335).
* dIDP <=> dITP. ATP + dIDP <=> ADP + dITP (R03530, EC 2.7.4.6). Catalysed by nucleoside-diphosphate kinase: ndk.
* dITP => 2'-Deoxyinosine 5'-phosphate. dITP + H2O <=> 2'-Deoxyinosine 5'-phosphate + Diphosphate (R03531, EC 3.6.1.66). Catalysed by XTP/dITP diphosphohydrolase: rdgB.
* Deoxyinosine <=> Hypoxanthine. Deoxyinosine + Orthophosphate <=> Hypoxanthine + 2-Deoxy-D-ribose 1-phosphate (R02748, EC 2.4.2.1). Catalysed by purine-nucleoside phosphorylase: IT072_05750.
* IDP <=> ITP. ATP + IDP <=> ADP + ITP (R00722, EC 2.7.4.6). Catalysed by nucleoside-diphosphate kinase: ndk.
* Deoxyadenosine <=> Adenine. Deoxyadenosine + Orthophosphate <=> Adenine + 2-Deoxy-D-ribose 1-phosphate (R02557, EC 2.4.2.1). Catalysed by purine-nucleoside phosphorylase: IT072_05750.

This pathway is Nucleotide metabolism - Leifsonia sp. ZF2019.
KEGG pathway leiz01232
Class: Pathway map

Modules complete in this genome:
* Adenine ribonucleotide biosynthesis, IMP => ADP,ATP (M00049)
* Pyrimidine deoxyribonucleotide biosynthesis, UDP => dTTP (M00938)
